bin_055 (David-Lee86/min-com-choc): tetrapyrrole biosynthesis II (from glycine)
Organism: an organism or community that the file does not name
4 reactions and 1 gene.

reaction | equation | compartment | EC | gene rule | PMID
5-AMINOLEVULINIC-ACID-SYNTHASE-RXN: Succinyl-CoA:glycine C-succinyl-transferase(decarboxylating) | H+ + glycine + succinyl-CoA -> CO2 + coenzyme A + 5-aminolevulinate | cytosol | - | - | -
PORPHOBILSYNTH-RXN: 5-Aminolevulinate hydro-lyase(adding 5-aminolevulinate and | 2 5-aminolevulinate -> H+ + 2 H2O + porphobilinogen | cytosol | - | bin_055_contig25_14172_15200_- | -
OHMETHYLBILANESYN-RXN: Porphobilinogen ammonia-lyase (polymerizing) | 4 porphobilinogen + H2O -> preuroporphyrinogen + 4 ammonium | cytosol | - | - | -
UROGENIIISYN-RXN: Hydroxymethylbilane hydro-lyase(cyclizing) | preuroporphyrinogen -> uroporphyrinogen-III + H2O | cytosol | - | - | -